Linoleate metabolism in Homo sapiens
Subsystem of Generic genome-scale metabolic model of Homo sapiens (QuantitativeBiology/ai-hackathon-humangem), a genome-scale metabolic model of Homo sapiens. It holds 35 reactions and 59 genes.

1. linoleate:oxygen 9-oxidoreductase (MAR02437)
   linoleate + O2 → 9(S)-HPODE  (cytosol)

2. prostaglandin-endoperoxide synthase (9(S)-HPODE) (MAR02438), EC 1.14.99.1
   9(S)-HPODE + H+ + NADPH ⇌ 9-hydroxyoctadecadienoate + H2O + NADP+  (cytosol)
   Genes: PTGS2 or PTGS1

3. linoleate:oxygen 11S-oxidoreductase (MAR02439), EC 1.13.11.45
   linoleate + O2 → 11-HpODE  (cytosol)
   Evidence: PMID 11686005

4. Linoleate:oxygen 13-oxidoreductase (MAR02440), EC 1.13.11.12, 1.13.11.33
   linoleate + O2 → 13(S)-HPODE  (cytosol)
   Genes: ALOX15 or ALOX15B

5. glutathione peroxidase (13(S)-HPODE) (MAR02441), EC 1.11.1.9
   13(S)-HPODE + H+ + NADPH → 13(S)-HODE + H2O + NADP+  (cytosol)
   Genes: GPX7 or PRDX6 or GPX8 or GPX4 or GPX2 or GPX6 or GPX3 or GPX5 or GPX1

6. 13(S)-HPODE hydrolysis (MAR02442)
   13(S)-HPODE + H2O ⇌ 4-hydroperoxy-2-nonenal + nonanoic acid  (cytosol)
   Evidence: PMID 11408659, 11686005

7. 4-hydroperoxy-2-nonenal to 4-oxo-2-nonenal conversion (MAR02453)
   4-hydroperoxy-2-nonenal ⇌ 4-oxo-2-nonenal + H2O  (cytosol)
   Evidence: PMID 11408659, 11686005

8. 1-hydroperoxy-8-carboxyoctyl-3,4... to 4-oxo-2-nonenal conversion (MAR02451)
   1-hydroperoxy-8-carboxyoctyl-3,4-epoxynon-(2E)-enyl-ether ⇌ 4-oxo-2-nonenal + azelaic acid + 3 H+  (cytosol)
   Evidence: PMID 11686005, 11408659

9. 1-hydroperoxy-8-carboxyoctyl-3,4... to 3,4-epoxynonanal conversion (MAR02452)
   1-hydroperoxy-8-carboxyoctyl-3,4-epoxynon-(2E)-enyl-ether ⇌ 3,4-epoxynonanal + azelaic acid + H+  (cytosol)
   Evidence: PMID 11686005, 11408659

10. 3,4-epoxynonanal to 4-hydroxy-2-nonenal conversion (MAR02454)
   3,4-epoxynonanal ⇌ 4-hydroxy-2-nonenal  (cytosol)
   Evidence: PMID 11686005, 11408659

11. 13(S)-HPODE to 13-oxy-radical-octadecadienoate conversion (MAR02443)
   13(S)-HPODE + ferricytochrome C + H+ ⇌ 13-oxy-radical-octadecadienoate + ferrocytochrome C + H2O  (cytosol)

12. 13-oxo-(9Z,11E)-tridecadienoate to 13-oxy-radical-octadecadienoate conversion (MAR02444)
   13-oxo-(9Z,11E)-tridecadienoate + pentyl radical ⇌ 13-oxy-radical-octadecadienoate  (cytosol)
   Evidence: PMID 11742529

13. 12,13-epoxylinoleic acid-radical to 13-oxy-radical-octadecadienoate conversion (MAR02445)
   12,13-epoxylinoleic acid-radical ⇌ 13-oxy-radical-octadecadienoate  (cytosol)
   Evidence: PMID 11742529

14. 12,13-epoxy-9-alkoxy-(10E)... to 12,13-epoxy-9-hydroperoxy... conversion (MAR02447)
   12,13-epoxy-9-alkoxy-(10E)-octadecenoate + ferricytochrome C + H2O ⇌ 12,13-epoxy-9-hydroperoxy-(10E)-octadecenoate + ferrocytochrome C + H+  (cytosol)

15. 12,13-epoxy-9-hydroperoxy... to 12,13-epoxylinoleic acid-radical conversion (MAR02446)
   12,13-epoxy-9-hydroperoxy-(10E)-octadecenoate + monodehydroascorbate ⇌ 12,13-epoxylinoleic acid-radical + ascorbate + O2  (cytosol)
   Evidence: PMID 11742529

16. unspecific monooxygenase (linoleate) (MAR02455), EC 1.14.14.1
   H+ + linoleate + NADPH + O2 → 9(10)-EpOME + H2O + NADP+  (cytosol)
   Genes: CYP3A43 or CYP2D6 or CYP3A5 or CYP2E1 or CYP2J2 or CYP1B1 or CYP2C9 or CYP2C8 or CYP1A1 or CYP1A2 or CYP4B1 or CYP2U1 or CYP3A4 or CYP2C19 or CYP2S1 or CYP4F11 or CYP4Z1 or CYP4F12 or CYP4F8 or CYP2B6 or CYP2F1 or CYP2A13 or CYP2A7 or CYP2A6

17. 9(10)-EpOME hydrolase (MAR02459), EC 3.3.2.9, 3.3.2.10
   9(10)-EpOME + H2O ⇌ 9,10-hydroxyoctadec-12(Z)-enoate  (cytosol)
   Genes: EPHX2 or EPHX1
   Evidence: PMID 10933884

18. glucuronosyltransferase (9,10-hydroxyoctadec-12(Z)-enoate) (MAR02461), EC 2.4.1.17
   9,10-hydroxyoctadec-12(Z)-enoate + UDP-glucuronate ⇌ 9-hydroxy-10-O-D-glucuronoside-(12Z)-octadecenoate + H+ + UDP  (cytosol)
   Genes: UGT2B10 or UGT2A3 or UGT2B28 or UGT3A1 or UGT2B4 or UGT1A6 or UGT3A2 or UGT2B7 or UGT2A1 or UGT2B15 or UGT2B17 or UGT2B11 or UGT1A5 or UGT1A9 or UGT1A1 or UGT1A8 or UGT1A10 or UGT1A3 or UGT1A7 or UGT1A4
   Evidence: PMID 10933884

19. glucuronosyltransferase (10-hydroxy-octadec-(12Z)-enoate-9-beta-D-glucuronide) (MAR02463), EC 2.4.1.17
   10-hydroxy-octadec-(12Z)-enoate-9-beta-D-glucuronide + H+ + UDP ⇌ 9,10-hydroxyoctadec-12(Z)-enoate + UDP-glucuronate  (cytosol)
   Genes: UGT2B10 or UGT2A3 or UGT2B28 or UGT3A1 or UGT2B4 or UGT1A6 or UGT3A2 or UGT2B7 or UGT2A1 or UGT2B15 or UGT2B17 or UGT2B11 or UGT1A5 or UGT1A9 or UGT1A1 or UGT1A8 or UGT1A10 or UGT1A3 or UGT1A7 or UGT1A4
   Evidence: PMID 10933884

20. glucuronosyltransferase (12,13-hydroxyoctadec-9(z)-enoate) (MAR02467), EC 2.4.1.17
   12,13-hydroxyoctadec-9(z)-enoate + UDP-glucuronate ⇌ 12-hydroxy-13-O-D-glucuronoside-octadec-(9Z)-enoate + H+ + UDP  (cytosol)
   Genes: UGT2B10 or UGT2A3 or UGT2B28 or UGT3A1 or UGT2B4 or UGT1A6 or UGT3A2 or UGT2B7 or UGT2A1 or UGT2B15 or UGT2B17 or UGT2B11 or UGT1A5 or UGT1A9 or UGT1A1 or UGT1A8 or UGT1A10 or UGT1A3 or UGT1A7 or UGT1A4
   Evidence: PMID 10933884

21. glucuronosyltransferase (12,13-hydroxyoctadec-9(z)-enoate) (MAR02469), EC 2.4.1.17
   12,13-hydroxyoctadec-9(z)-enoate + UDP-glucuronate ⇌ 12-O-D-glucuronoside-13-hydroxyoctadec-(9Z)-enoate + H+ + UDP  (cytosol)
   Genes: UGT2B10 or UGT2A3 or UGT2B28 or UGT3A1 or UGT2B4 or UGT1A6 or UGT3A2 or UGT2B7 or UGT2A1 or UGT2B15 or UGT2B17 or UGT2B11 or UGT1A5 or UGT1A9 or UGT1A1 or UGT1A8 or UGT1A10 or UGT1A3 or UGT1A7 or UGT1A4
   Evidence: PMID 10933884

22. unspecific monooxygenase (linoleate) (MAR02456), EC 1.14.14.1
   H+ + linoleate + NADPH + O2 → 9(10)-EpOME + H2O + NADP+  (endoplasmic reticulum)
   Genes: CYP3A43 or CYP2D6 or CYP3A5 or CYP2E1 or CYP2J2 or CYP1B1 or CYP2C9 or CYP2C8 or CYP1A1 or CYP1A2 or CYP4B1 or CYP2U1 or CYP3A4 or CYP2C19 or CYP2S1 or CYP4F11 or CYP4Z1 or CYP4F12 or CYP4F8 or CYP2B6 or CYP2F1 or CYP2A13 or CYP2A7 or CYP2A6

23. 9(10)-EpOME hydrolase (MAR02460), EC 3.3.2.9, 3.3.2.10
   9(10)-EpOME + H2O ⇌ 9,10-hydroxyoctadec-12(Z)-enoate  (endoplasmic reticulum)
   Genes: EPHX2 or EPHX1
   Evidence: PMID 10933884

24. glucuronosyltransferase (9,10-hydroxyoctadec-12(Z)-enoate) (MAR02462), EC 2.4.1.17
   9,10-hydroxyoctadec-12(Z)-enoate + UDP-glucuronate → 9-hydroxy-10-O-D-glucuronoside-(12Z)-octadecenoate + H+ + UDP  (endoplasmic reticulum)
   Genes: UGT2B10 or UGT2A3 or UGT2B28 or UGT3A1 or UGT2B4 or UGT1A6 or UGT3A2 or UGT2B7 or UGT2A1 or UGT2B15 or UGT2B17 or UGT2B11 or UGT1A5 or UGT1A9 or UGT1A1 or UGT1A8 or UGT1A10 or UGT1A3 or UGT1A7 or UGT1A4
   Evidence: PMID 10933884

25. glucuronosyltransferase (9,10-hydroxyoctadec-12(Z)-enoate) (MAR02464), EC 2.4.1.17
   9,10-hydroxyoctadec-12(Z)-enoate + UDP-glucuronate → 10-hydroxy-octadec-(12Z)-enoate-9-beta-D-glucuronide + H+ + UDP  (endoplasmic reticulum)
   Genes: UGT2B10 or UGT2A3 or UGT2B28 or UGT3A1 or UGT2B4 or UGT1A6 or UGT3A2 or UGT2B7 or UGT2A1 or UGT2B15 or UGT2B17 or UGT2B11 or UGT1A5 or UGT1A9 or UGT1A1 or UGT1A8 or UGT1A10 or UGT1A3 or UGT1A7 or UGT1A4
   Evidence: PMID 10933884

26. unspecific monooxygenase (linoleate) (MAR02457), EC 1.14.14.1
   H+ + linoleate + NADPH + O2 → 12(13)-EpOME + H2O + NADP+  (cytosol)
   Genes: CYP3A43 or CYP2D6 or CYP3A5 or CYP2E1 or CYP2J2 or CYP1B1 or CYP2C9 or CYP2C8 or CYP1A1 or CYP1A2 or CYP4B1 or CYP2U1 or CYP3A4 or CYP2C19 or CYP2S1 or CYP4F11 or CYP4Z1 or CYP4F12 or CYP4F8 or CYP2B6 or CYP2F1 or CYP2A13 or CYP2A7 or CYP2A6

27. microsomal epoxide hydrolase (12(13)-EpOME) (MAR02465), EC 3.3.2.9, 3.3.2.10
   12(13)-EpOME + H2O ⇌ 12,13-hydroxyoctadec-9(z)-enoate  (cytosol)
   Genes: EPHX2 or EPHX1
   Evidence: PMID 10933884

28. unspecific monooxygenase (linoleate) (MAR02458), EC 1.14.14.1
   H+ + linoleate + NADPH + O2 → 12(13)-EpOME + H2O + NADP+  (endoplasmic reticulum)
   Genes: CYP3A43 or CYP2D6 or CYP3A5 or CYP2E1 or CYP2J2 or CYP1B1 or CYP2C9 or CYP2C8 or CYP1A1 or CYP1A2 or CYP4B1 or CYP2U1 or CYP3A4 or CYP2C19 or CYP2S1 or CYP4F11 or CYP4Z1 or CYP4F12 or CYP4F8 or CYP2B6 or CYP2F1 or CYP2A13 or CYP2A7 or CYP2A6

29. microsomal epoxide hydrolase (12(13)-EpOME) (MAR02466), EC 3.3.2.9, 3.3.2.10
   12(13)-EpOME + H2O ⇌ 12,13-hydroxyoctadec-9(z)-enoate  (endoplasmic reticulum)
   Genes: EPHX2 or EPHX1
   Evidence: PMID 10933884

30. glucuronosyltransferase (12,13-hydroxyoctadec-9(z)-enoate) (MAR02468), EC 2.4.1.17
   12,13-hydroxyoctadec-9(z)-enoate + UDP-glucuronate → 12-hydroxy-13-O-D-glucuronoside-octadec-(9Z)-enoate + H+ + UDP  (endoplasmic reticulum)
   Genes: UGT2B10 or UGT2A3 or UGT2B28 or UGT3A1 or UGT2B4 or UGT1A6 or UGT3A2 or UGT2B7 or UGT2A1 or UGT2B15 or UGT2B17 or UGT2B11 or UGT1A5 or UGT1A9 or UGT1A1 or UGT1A8 or UGT1A10 or UGT1A3 or UGT1A7 or UGT1A4
   Evidence: PMID 10933884

31. glucuronosyltransferase (12,13-hydroxyoctadec-9(z)-enoate) (MAR02470), EC 2.4.1.17
   12,13-hydroxyoctadec-9(z)-enoate + UDP-glucuronate → 12-O-D-glucuronoside-13-hydroxyoctadec-(9Z)-enoate + H+ + UDP  (endoplasmic reticulum)
   Genes: UGT2B10 or UGT2A3 or UGT2B28 or UGT3A1 or UGT2B4 or UGT1A6 or UGT3A2 or UGT2B7 or UGT2A1 or UGT2B15 or UGT2B17 or UGT2B11 or UGT1A5 or UGT1A9 or UGT1A1 or UGT1A8 or UGT1A10 or UGT1A3 or UGT1A7 or UGT1A4
   Evidence: PMID 10933884

32. 12,13-epoxy-9-alkoxy-(10E)-octadecenoate to octanoate radical conversion (MAR02448)
   12,13-epoxy-9-alkoxy-(10E)-octadecenoate + H+ ⇌ octanoate radical + trans-4,5-epoxy-(2E)-decenal  (cytosol)
   Evidence: PMID 11742529

33. 12,13-epoxy-9-alkoxy-(10E)-octadecenoate hydrolysis (MAR02449)
   12,13-epoxy-9-alkoxy-(10E)-octadecenoate + H2O → 9,10-12,13-diepoxy-octadecanoate + hydroxide  (cytosol)
   Evidence: PMID 11686005, 11408659

34. 9,10-12,13-diepoxy-octadecanoate to 1-hydroperoxy-8-carboxyoctyl... conversion (MAR02450)
   9,10-12,13-diepoxy-octadecanoate + O2 → 1-hydroperoxy-8-carboxyoctyl-3,4-epoxynon-(2E)-enyl-ether  (cytosol)
   Evidence: PMID 11686005, 11408659

35. enoyl-CoA hydratase (9,10-12,13-diepoxy-octadecanoate) (MAR03830), EC 4.2.1.17
   9,10-12,13-diepoxy-octadecanoate → 12,13-epoxy-9-alkoxy-(10E)-octadecenoate + H+  (cytosol)
   Evidence: PMID 11408659, 11686005

Genes: PTGS2, PTGS1, ALOX15, ALOX15B, GPX7, PRDX6, GPX8, GPX4, GPX2, GPX6, GPX3, GPX5, GPX1, CYP3A43, CYP2D6, CYP3A5, CYP2E1, CYP2J2, CYP1B1, CYP2C9, CYP2C8, CYP1A1, CYP1A2, CYP4B1, CYP2U1, CYP3A4, CYP2C19, CYP2S1, CYP4F11, CYP4Z1, CYP4F12, CYP4F8, CYP2B6, CYP2F1, CYP2A13, CYP2A7, CYP2A6, EPHX2, EPHX1, UGT2B10, UGT2A3, UGT2B28, UGT3A1, UGT2B4, UGT1A6, UGT3A2, UGT2B7, UGT2A1, UGT2B15, UGT2B17, UGT2B11, UGT1A5, UGT1A9, UGT1A1, UGT1A8, UGT1A10, UGT1A3, UGT1A7, UGT1A4